Reactions with no subsystem in an organism or community that the file does not name (part 194 of 226)
Subsystem of Universal-model-MNXref-all (YunliEricHsieh/IMIC), a genome-scale metabolic model of an organism or community that the file does not name. It holds 64337 reactions.

54133. MNXR170384_c
   [LarE protein]-L-cysteine + ATP + pyridinium-3-carboxylate-5-thiocarboxylate mononucleotide <-> [LarE protein]-dehydroalanine + diphosphate + AMP + pyridinium-3,5-bisthiocarboxylate mononucleotide  (cytosol)

54134. MNXR170360_c
   diphosphate + 1-(5-O-phospho-beta-D-ribofuranosyl)-5-(sulfanylcarbonyl)pyridinium-3-carbonyl adenylate <-> H(+) + ATP + pyridinium-3-carboxylate-5-thiocarboxylate mononucleotide  (cytosol)

54135. MNXR178041_c
   diphosphate + N6-monoubiquitinyl-[protein]-L-lysine + AMP <-> ATP + Protein-L-lysine + Ubiquitins  (cytosol)

54136. MNXR183612_c
   alpha-Aminoadipate carrier protein LysW + Protein-L-lysine <-> N6-Pup-gamma-L-glutamyl-protein-L-lysine + H2O  (cytosol)

54137. MNXR187447_c
   alpha-Aminoadipate carrier protein LysW + ATP + Protein-L-lysine <-> ADP + N6-Pup-gamma-L-glutamyl-protein-L-lysine + phosphate  (cytosol)

54138. MNXR187098_c
   N(6)-(1-hydroxy-2-oxopropyl)-L-lysine residue + H2O <-> Protein-L-lysine + (R)-lactate  (cytosol)

54139. MNXR187944_c
   Protein-L-lysine + L-glutamine residue <-> NH4(+) + N(6)-(5-glutamyl)-lysine residues  (cytosol)

54140. MNXR179305_c
   CO2 + beta-alanine + NH4(+) <-> 3-(carbamoylamino)propanoate  (cytosol)

54141. MNXR96347_c
   CO2 + beta-alanine + NH4(+) <-> 2 H(+) + 3-(carbamoylamino)propanoate + H2O  (cytosol)

54142. MNXR97432_c
   H(+) + 3-(carbamoylamino)propanoate <-> 5,6-dihydrouracil + H2O  (cytosol)

54143. MNXR97814_c
   H(+) + uracil + NADPH <-> NADP(+) + 5,6-dihydrouracil  (cytosol)

54144. MNXR97816_c
   H(+) + NADH + uracil <-> 5,6-dihydrouracil + NAD(+)  (cytosol)

54145. MNXR182259_c
   H(+) + NADH + indolin-2-one + O2 <-> 3-hydroxyindolin-2-one + NAD(+) + H2O  (cytosol)

54146. MNXR182283_c
   H(+) + NADH + ATP + 2,4-substituted-furan phosphate <-> ADP + NAD(+) + phosphate + 4-(hydroxymethyl)-2-furancarboxaldehyde phosphate  (cytosol)

54147. MNXR182299_c
   H(+) + NADH + L-arabinono-1,4-lactone <-> alpha-L-arabinose + NAD(+)  (cytosol)

54148. MNXR133975_c
   beta-L-arabinose <-> alpha-L-arabinose  (cytosol)

54149. MNXR178414_c
   CPLX-172 <-> PC00003 + alpha-L-arabinose  (cytosol)

54150. MNXR182298_c
   H(+) + L-arabinono-1,4-lactone + NADPH <-> NADP(+) + alpha-L-arabinose  (cytosol)

54151. MNXR182282_c
   H(+) + ATP + 2,4-substituted-furan phosphate + NADPH <-> ADP + NADP(+) + phosphate + 4-(hydroxymethyl)-2-furancarboxaldehyde phosphate  (cytosol)

54152. MNXR182300_c
   H(+) + L-arabinono-1,4-lactone + NADPH <-> NADP(+) + beta-L-arabinose  (cytosol)

54153. MNXR182302_c
   H(+) + L-arabinono-1,4-lactone + NADPH <-> NADP(+) + alpha-L-arabinofuranose  (cytosol)

54154. MNXR182303_c
   H(+) + L-arabinono-1,4-lactone + NADPH <-> NADP(+) + beta-L-arabinofuranose  (cytosol)

54155. MNXR182304_c
   anthranilate + NADP(+) + H2O <-> 2-hydroxylaminobenzoic acid + NADPH  (cytosol)

54156. MNXR182305_c
   NADH + 2-hydroxylaminobenzoic acid <-> anthranilate + NAD(+) + H2O  (cytosol)

54157. MNXR166520_c
   H(+) + (2E)-2-hydroxypenta-2,4-dienoate + anthranilate <-> (2E,4E)-6-(2-aminophenyl)-2-hydroxy-6-oxohexa-2,4-dienoate + H2O  (cytosol)

54158. MNXR176787_c
   isatinate <-> anthranilate  (cytosol)

54159. MNXR185914_c
   (6R)-L-erythro-5,6,7,8-tetrahydrobiopterin + anthranilate + O2 <-> L-erythro-7,8-dihydrobiopterin + H2O  (cytosol)

54160. MNXR184554_c
   (6R)-L-erythro-5,6,7,8-tetrahydrobiopterin + 1-O-alkyl-sn-glycerol + O2 <-> a 1-(1-hydroxyalkyl)-sn-glycerol + L-erythro-7,8-dihydrobiopterin + H2O  (cytosol)

54161. MNXR192727_c
   4a-Hydroxy-5,6,7,8-tetrahydropteridine + a 1-(1-hydroxyalkyl)-sn-glycerol <-> 1-O-alkyl-sn-glycerol + 5,6,7,8-tetrahydropteridine + O2  (cytosol)

54162. MNXR148569_c
   ATP + 1-O-alkyl-sn-glycerol <-> ADP + 1-Alkyl-sn-glycero-3-phosphate  (cytosol)

54163. MNXR167727_c
   1-O-alkyl-sn-glycerol + phosphate <-> 1-O-alkyl-sn-glycero-3-phosphate + H2O  (cytosol)

54164. MNXR168582_c
   1-O-alkyl-2-acyl-sn-glycero-3-phosphate + H2O <-> a fatty acid + 1-O-alkyl-sn-glycero-3-phosphate  (cytosol)

54165. MNXR168545_c
   diphosphate + a fatty acyl-AMP <-> ATP + a fatty acid  (cytosol)

54166. MNXR168546_c
   a 1-acyl-sn-glycero-3-phosphoethanolamine + a fatty acid <-> a 1,2-diacyl-sn-glycero-3-phosphoethanolamine + H2O  (cytosol)

54167. MNXR168536_c
   N-(acetyl)-sphing-4-enine + a 1,2-diacyl-sn-glycero-3-phosphoethanolamine <-> a 1-acyl-sn-glycero-3-phosphoethanolamine + 1-O-acyl-N-(acetyl)-sphing-4-enine  (cytosol)

54168. MNXR168537_c
   a 2-acyl-sn-glycero-3-phosphoethanolamine + 1-O-acyl-N-(acetyl)-sphing-4-enine <-> N-(acetyl)-sphing-4-enine + a 1,2-diacyl-sn-glycero-3-phosphoethanolamine  (cytosol)

54169. MNXR169116_c
   N-(acetyl)-sphing-4-enine + ATP <-> H(+) + ADP + N-(acetyl)-sphing-4-enine-1-phosphate  (cytosol)

54170. MNXR131527_c
   N-Acetyl-D-erythro-sphingosine + ATP <-> ADP + N-(acetyl)-sphing-4-enine-1-phosphate  (cytosol)

54171. MNXR195245_c
   N-(acetyl)-sphing-4-enine + phosphate <-> N-(acetyl)-sphing-4-enine-1-phosphate + H2O  (cytosol)

54172. MNXR168623_c
   a 1,2-diacyl-sn-glycero-3-phosphocholine + a 1,2-diacyl-sn-glycero-3-phosphoethanolamine <-> a 2-acyl-sn-glycero-3-phosphocholine + N-acyl-1,2-diacyl-sn-glycero-3-phosphoethanolamine  (cytosol)

54173. MNXR168624_c
   a 1,2-diacyl-sn-glycero-3-phosphocholine + a 1,2-diacyl-sn-glycero-3-phosphoethanolamine <-> a 1-acyl-sn-glycero-3-phosphocholine + N-acyl-1,2-diacyl-sn-glycero-3-phosphoethanolamine  (cytosol)

54174. MNXR176270_c
   a 1,2-diacyl-sn-glycerol 3-diphosphate + N-Acylethanolamines <-> N-acyl-1,2-diacyl-sn-glycero-3-phosphoethanolamine + H2O  (cytosol)

54175. MNXR183951_c
   L-PHOSPHATIDATE + N-Acylethanolamines <-> N-acyl-1,2-diacyl-sn-glycero-3-phosphoethanolamine + H2O  (cytosol)

54176. MNXR168580_c
   3-acyl-sn-glycerol + a fatty acid <-> a 1,3-diacylglycerol + H2O  (cytosol)

54177. MNXR168588_c
   1-O-alkyl-2,3-diacyl-sn-glycerol + H2O <-> 1-O-alkyl-3-acyl-sn-glycerol + a fatty acid  (cytosol)

54178. MNXR168589_c
   1-O-alkyl-3-acyl-sn-glycerol + H2O <-> a fatty acid + 1-O-alkyl-sn-glycerol  (cytosol)

54179. MNXR168590_c
   1-O-alkyl-2,3-diacyl-sn-glycerol + H2O <-> a fatty acid + 1-O-alkyl-2-acyl-sn-glycerol  (cytosol)

54180. MNXR169215_c
   long chain 1,2-diacyl-3-O-[alpha-D-galactosyl-(1->6)-beta-D-galactosyl]-sn-glycerol + H2O <-> long chain 2-acyl-3-O-[alpha-D-galactosyl-(1->6)-beta-D-galactosyl]-sn-glycerol + a fatty acid  (cytosol)

54181. MNXR169216_c
   long chain 1,2-diacyl-3-O-beta-D-galactosyl-sn-glycerol + H2O <-> a fatty acid + a 2-acyl-3-O-(beta-D-galactosyl)-sn-glycerol  (cytosol)

54182. MNXR169270_c
   long chain 1,2-diacyl-3-O-beta-D-galactosyl-sn-glycerol + H2O <-> long chain acyl-3-O-beta-D-galactosyl-sn-glycerol + a fatty acid  (cytosol)

54183. MNXR169271_c
   long chain 1,2-diacyl-3-O-[alpha-D-galactosyl-(1->6)-beta-D-galactosyl]-sn-glycerol + H2O <-> long chain acyl-3-O-[alpha-D-galactosyl-(1->6)-beta-D-galactosyl]-sn-glycerol + a fatty acid  (cytosol)

54184. MNXR170851_c
   an acyl-3-O-(beta-D-galactosyl)-sn-glycerol + H2O <-> 3-beta-D-galactosyl-sn-glycerol + a fatty acid  (cytosol)

54185. MNXR189627_c
   3-beta-D-galactosyl-sn-glycerol + H2O <-> alpha-D-galactose + glycerol  (cytosol)

54186. MNXR173364_c
   alpha-D-Gal-(1->4)-beta-D-Gal-(1<->1')-Cer(d18:1(4E)) + H2O <-> alpha-D-galactose + Cerebroside  (cytosol)

54187. MNXR189074_c
   Ganglioside GM1 (homo sapiens) + H2O <-> Ganglioside GM2 (homo sapiens) + alpha-D-galactose  (cytosol)

54188. MNXR99978_c
   UDP-N-acetyl-alpha-D-galactosamine + Ganglioside GM3 (homo sapiens) <-> UDP + Ganglioside GM2 (homo sapiens)  (cytosol)

54189. MNXR189075_c
   GM1-pool + H2O <-> GM2-pool + alpha-D-galactose  (cytosol)

54190. MNXR190273_c
   alpha-D-galactose 1-phosphate + H2O <-> alpha-D-galactose + phosphate  (cytosol)

54191. MNXR192074_c
   H(+) + NADH + D-galactono-1,4-lactone <-> alpha-D-galactose + NAD(+)  (cytosol)

54192. MNXR192076_c
   alpha-D-galactose + NADP(+) <-> H(+) + D-galactono-1,5-lactone + NADPH  (cytosol)

54193. MNXR192075_c
   D-galactose + NADP(+) <-> H(+) + D-galactono-1,5-lactone + NADPH  (cytosol)

54194. MNXR192242_c
   H(+) + NADH + D-galactono-1,5-lactone <-> D-galactose + NAD(+)  (cytosol)

54195. MNXR180760_c
   D-galactose + Monogalactosyldiacylglycerol (1-(9Z,12Z)-octadecadienoyl,2-(7Z,10Z)-hexadecadienoyl, 18:2(9Z,12Z)/16:2(7Z,10Z)) <-> Digalactosyldiacylglycerol (1-(9Z,12Z)-octadecadienoyl,2-(7Z,10Z)-hexadecadienoyl, 18:2(9Z,12Z)/16:2(7Z,10Z)) + H2O  (cytosol)

54196. MNXR97288_c
   alpha-D-galactose + Monogalactosyldiacylglycerol (1-(9Z,12Z)-octadecadienoyl,2-(7Z,10Z)-hexadecadienoyl, 18:2(9Z,12Z)/16:2(7Z,10Z)) <-> Digalactosyldiacylglycerol (1-(9Z,12Z)-octadecadienoyl,2-(7Z,10Z)-hexadecadienoyl, 18:2(9Z,12Z)/16:2(7Z,10Z)) + H2O  (cytosol)

54197. MNXR183069_c
   D-galactose + Cerebroside <-> Ga2-Cer + H2O  (cytosol)

54198. MNXR183113_c
   D-galactose <-> (Gal)1(*)2 + H2O  (cytosol)

54199. MNXR184889_c
   D-galactose + Lactosyl-Ceramides <-> globoside Gb3Cer (d18:1(4E)) + H2O  (cytosol)

54200. MNXR192144_c
   Lactosylceramide + D-galactose <-> globoside Gb3Cer (d18:1(4E)) + H2O  (cytosol)

54201. MNXR192145_c
   a lactosylceramide + D-galactose <-> globoside Gb3Cer (d18:1(4E)) + H2O  (cytosol)

54202. MNXR184989_c
   D-galactose + a non galactosylated galactose acceptor <-> Beta-D-Galactosides + H2O  (cytosol)

54203. MNXR183864_c
   acetyl-CoA + Beta-D-Galactosides <-> CoA  (cytosol)

54204. MNXR186805_c
   2 D-galactose <-> beta-D-Galp-(1->3)-D-Galp + H2O  (cytosol)

54205. MNXR187352_c
   2 D-galactose <-> beta-D-Galp-(1->6)-D-Galp + H2O  (cytosol)

54206. MNXR192832_c
   D-galactose + beta-D-Galp-(1->6)-D-Galp <-> (3R,4S,5R,6R)-6-[[(2R,3R,4S,5R,6R)-3,4,5-Trihydroxy-6-[[(2R,3R,4S,5R,6R)-3,4,5-trihydroxy-6-(hydroxymethyl)oxan-2-yl]oxymethyl]oxan-2-yl]oxymethyl]oxane-2,3,4,5-tetrol + H2O  (cytosol)

54207. MNXR191251_c
   a sphingosine ceramide + D-galactose <-> a beta-D-galactosyl-N-acylsphingosine + H2O  (cytosol)

54208. MNXR192437_c
   H(+) + alpha-D-galactose 1-phosphate + ADP <-> D-galactose + ATP  (cytosol)

54209. MNXR193438_c
   alpha-L-fucose + D-galactose <-> alpha-L-Fucp-(1->6)-D-Galp + H2O  (cytosol)

54210. MNXR193591_c
   D-galactose + an alpha-L-fucosyl-(1->2)-beta-D-galactosyl derivative <-> a B antigen + H2O  (cytosol)

54211. MNXR193592_c
   D-galactose + an alpha-L-Fuc-(1->2)-beta-D-Gal-(1->3)-beta-D-GlcNAc derivative <-> a B type 1 histo-blood group antigen + H2O  (cytosol)

54212. MNXR193593_c
   D-galactose + a beta-D-galactosyl-(1->3)-N-acetyl-beta-D-glucosaminyl derivative <-> a Galili antigen + H2O  (cytosol)

54213. MNXR182301_c
   H(+) + NADH + L-arabinono-1,4-lactone <-> beta-L-arabinose + NAD(+)  (cytosol)

54214. MNXR182310_c
   H(+) + NADH + gamma-glutamyl-isopropylamide + O2 <-> gamma-glutamyl-L-alaninol + NAD(+) + H2O  (cytosol)

54215. MNXR182309_c
   H(+) + gamma-glutamyl-isopropylamide + O2 + NADPH <-> gamma-glutamyl-L-alaninol + NADP(+) + H2O  (cytosol)

54216. MNXR182340_c
   H(+) + O2 + NADPH + (4R)-limonene <-> (4R)-limonene 1beta,2beta-epoxide + NADP(+) + H2O  (cytosol)

54217. MNXR182341_c
   H(+) + NADH + O2 + (4R)-limonene <-> (4R)-limonene 1beta,2beta-epoxide + NAD(+) + H2O  (cytosol)

54218. MNXR182333_c
   H(+) + NADH + O2 + phenazine-1-carboxylate <-> NAD(+) + 2-hydroxyphenazine-1-carboxylate + H2O  (cytosol)

54219. MNXR182339_c
   H(+) + NADH + O2 + (4R)-limonene <-> NAD(+) + (4R)-limonene 1alpha,2alpha-epoxide + H2O  (cytosol)

54220. MNXR182345_c
   H(+) + NADH + O2 + (4S)-limonene <-> (-)-(1R,4S)-limonene-1,2- epoxide + NAD(+) + H2O  (cytosol)

54221. MNXR182344_c
   (-)-(1R,4S)-limonene-1,2- epoxide + NADP(+) + H2O <-> H(+) + O2 + NADPH + (4S)-limonene  (cytosol)

54222. MNXR194089_c
   AH2 + (4S)-perillyl alcohol <-> A + (4S)-limonene + H2O  (cytosol)

54223. MNXR189445_c
   AH2 + cyclohex-2-enone <-> A + cyclohexanone  (cytosol)

54224. MNXR189447_c
   AH2 + squalene + O2 <-> A + (S)-2,3-epoxysqualene + H2O  (cytosol)

54225. MNXR189448_c
   AH2 + hydroxylamine <-> A + NH4(+) + H2O  (cytosol)

54226. MNXR189449_c
   AH2 + hydroxylamine <-> A + NH4(+) + H2O  (cytosol)

54227. MNXR189450_c
   (6Z,9Z,12Z)-octadecatrienoyl-CoA + A + 2 H2O <-> AH2 + O2 + (9Z,12Z)-octadecadienoyl-CoA  (cytosol)

54228. MNXR189456_c
   AH2 + formaldehyde + L-glutamate <-> N-methyl-L-glutamate + A + H2O  (cytosol)

54229. MNXR189457_c
   AH2 + formaldehyde + L-glutamate <-> N-methyl-L-glutamate + A + H2O  (cytosol)

54230. MNXR189451_c
   AH2 + O2 + (9Z,12Z)-octadecadienoyl-CoA <-> (6Z,9Z,12Z)-octadecatrienoyl-CoA + A + 2 H2O  (cytosol)

54231. MNXR190902_c
   H(+) + NADH + O2 + (9Z,12Z)-octadecadienoyl-CoA <-> (6Z,9Z,12Z)-octadecatrienoyl-CoA + NAD(+) + 2 H2O  (cytosol)

54232. MNXR190990_c
   (6Z,9Z,12Z)-octadecatrienoyl-CoA + H2O <-> H(+) + (6Z,9Z,12Z)-octadecatrienoate + CoA  (cytosol)

54233. MNXR191020_c
   diphosphate + (6Z,9Z,12Z)-octadecatrienoyl-CoA + AMP <-> ATP + (6Z,9Z,12Z)-octadecatrienoate + CoA  (cytosol)

54234. MNXR99218_c
   (8Z,11Z,14Z)-eicosatrienoyl-CoA + CO2 + 4 NADP(+) + CoA + 3 H2O <-> 5 H(+) + (6Z,9Z,12Z)-octadecatrienoyl-CoA + malonyl-CoA + O2 + 4 NADPH  (cytosol)

54235. MNXR99219_c
   (8Z,11Z,14Z)-eicosatrienoyl-CoA + CO2 + 2 NADP(+) + CoA + H2O <-> 3 H(+) + (6Z,9Z,12Z)-octadecatrienoyl-CoA + malonyl-CoA + 2 NADPH  (cytosol)

54236. MNXR99326_c
   5 H(+) + 5 NADH + octanoyl-CoA + 5 acetyl-CoA + 2 H2O2 <-> (6Z,9Z,12Z)-octadecatrienoyl-CoA + 5 CoA + 2 O2 + 5 NAD(+) + 5 H2O  (cytosol)

54237. MNXR99327_c
   NADH + acetyl-CoA + FADH2 + C16:3 fatty acyl-coa, derived from C18:3 <-> (6Z,9Z,12Z)-octadecatrienoyl-CoA + FAD + CoA + NAD(+) + H2O  (cytosol)

54238. MNXR99328_c
   NADH + acetyl-CoA + C16:3 fatty acyl-coa, derived from C18:3 + H2O2 <-> (6Z,9Z,12Z)-octadecatrienoyl-CoA + CoA + O2 + NAD(+) + H2O  (cytosol)

54239. MNXR99339_c
   3 H(+) + NADH + (6Z,9Z,12Z)-octadecatrienoyl-CoA + acetyl-CoA + FADH2 <-> (8Z,11Z,14Z)-eicosatrienoyl-CoA + FAD + CoA + NAD(+) + H2O  (cytosol)

54240. MNXR158707_c
   (8Z,11Z,14Z)-eicosatrienoyl-CoA + FAD <-> 2 H(+) + FADH2 + (2E,8Z,11Z,14Z)-eicosatetraenoyl-CoA  (cytosol)

54241. MNXR158706_c
   Trans-3-Cis-8,11,14-Eicosatetraenoyl Coenzyme A <-> (2E,8Z,11Z,14Z)-eicosatetraenoyl-CoA  (cytosol)

54242. MNXR187591_c
   (8Z,11Z,14Z)-eicosatrienoyl-CoA + RH <-> an (8Z,11Z,14Z)-icosatrienoyl-containing glycerolipid + CoA  (cytosol)

54243. MNXR189199_c
   (8Z,11Z,14Z)-eicosatrienoyl-CoA + H2O <-> H(+) + (8Z,11Z,14Z)-eicosatrienoate + CoA  (cytosol)

54244. MNXR99182_c
   diphosphate + (8Z,11Z,14Z)-eicosatrienoyl-CoA + AMP <-> ATP + (8Z,11Z,14Z)-eicosatrienoate + CoA  (cytosol)

54245. MNXR97250_c
   H(+) + NADH + (8Z,11Z,14Z)-eicosatrienoyl-CoA + O2 <-> (5Z,8Z,11Z,14Z)-eicosatetraenoyl-CoA + NAD(+) + 2 H2O  (cytosol)

54246. MNXR194226_c
   (5Z,8Z,11Z,14Z)-eicosatetraenoyl-CoA + 1-(10Z-heptadecenoyl)-sn-glycero-3-phosphoethanolamine <-> 1-(10Z-heptadecenoyl)-2-(5Z,8Z,11Z,14Z-eicosatetraenoyl)-sn-glycero-3-phosphoethanolamine + CoA  (cytosol)

54247. MNXR194462_c
   2 H(+) + adenosine 3',5'-bisphosphate + S-(5Z,8Z,11Z,14Z-eicosatetraenoyl)-4'-phosphopantetheine <-> (5Z,8Z,11Z,14Z)-eicosatetraenoyl-CoA + H2O  (cytosol)

54248. MNXR195052_c
   (5Z,8Z,11Z,14Z)-eicosatetraenoyl-CoA + 1-hexadecanoyl-sn-glycero-3-phosphate <-> 1-Palmitoyl-2-arachidonyl-sn-glycerol-3-phosphate + CoA  (cytosol)

54249. MNXR95587_c
   (5Z,8Z,11Z,14Z)-eicosatetraenoyl-CoA + Alpha hs 16 0 <-> Pa hs 16 0 20 4 + CoA  (cytosol)

54250. MNXR103078_c
   Dag hs 16 0 20 4 + phosphate <-> Pa hs 16 0 20 4 + H2O  (cytosol)

54251. MNXR96568_c
   CTP + Pa hs 16 0 20 4 <-> diphosphate + Cdpdag hs 16 0 20 4  (cytosol)

54252. MNXR97118_c
   Dag hs 16 0 20 4 + ATP <-> Pa hs 16 0 20 4 + ADP  (cytosol)

54253. MNXR95591_c
   (5Z,8Z,11Z,14Z)-eicosatetraenoyl-CoA + Alpha hs 18 0 <-> Phosphatidic acid (homo sapiens, C18:0, C20:4) cytosol + CoA  (cytosol)

54254. MNXR103082_c
   Diacylglycerol (homo sapiens, C18:0, C20:4) cytosol + phosphate <-> Phosphatidic acid (homo sapiens, C18:0, C20:4) cytosol + H2O  (cytosol)

54255. MNXR96572_c
   CTP + Phosphatidic acid (homo sapiens, C18:0, C20:4) cytosol <-> diphosphate + CDP diacylglycerol (homo sapiens, C18:0, C20:4) cytosol  (cytosol)

54256. MNXR97122_c
   Diacylglycerol (homo sapiens, C18:0, C20:4) cytosol + ATP <-> Phosphatidic acid (homo sapiens, C18:0, C20:4) cytosol + ADP  (cytosol)

54257. MNXR96400_c
   (5Z,8Z,11Z,14Z)-eicosatetraenoyl-CoA + (R)-carnitine <-> CoA + O-arachidonyl-L-carnitine  (cytosol)

54258. MNXR99222_c
   5 H(+) + (5Z,8Z,11Z,14Z)-eicosatetraenoyl-CoA + malonyl-CoA + O2 + 4 NADPH <-> (7Z,10Z,13Z,16Z)-docosatetraenoyl-CoA + CO2 + 4 NADP(+) + CoA + 3 H2O  (cytosol)

54259. MNXR95486_c
   (7Z,10Z,13Z,16Z)-docosatetraenoyl-CoA + (R)-carnitine <-> CoA + (7Z,10Z,13Z,16Z)-docosatetraenoylcarnitine  (cytosol)

54260. MNXR99223_c
   3 H(+) + (5Z,8Z,11Z,14Z)-eicosatetraenoyl-CoA + malonyl-CoA + 2 NADPH <-> (7Z,10Z,13Z,16Z)-docosatetraenoyl-CoA + CO2 + 2 NADP(+) + CoA + H2O  (cytosol)

54261. MNXR99349_c
   3 H(+) + NADH + acetyl-CoA + (5Z,8Z,11Z,14Z)-eicosatetraenoyl-CoA + FADH2 <-> (7Z,10Z,13Z,16Z)-docosatetraenoyl-CoA + FAD + CoA + NAD(+) + H2O  (cytosol)

54262. MNXR99350_c
   H(+) + NADH + acetyl-CoA + (5Z,8Z,11Z,14Z)-eicosatetraenoyl-CoA + H2O2 <-> (7Z,10Z,13Z,16Z)-docosatetraenoyl-CoA + CoA + O2 + NAD(+) + H2O  (cytosol)

54263. MNXR182347_c
   H(+) + NADH + norsolorinic acid <-> NAD(+) + (1'S)-averantin  (cytosol)

54264. MNXR183350_c
   2 H(+) + O2 + NADPH + (1'S)-averantin <-> NADP(+) + (1'S,5'R)-5'-hydroxyaverantin + H2O  (cytosol)

54265. MNXR182356_c
   Cr(6+) + O2 + 2 NADPH <-> Cr(3+) + 2 NADP(+) + H2O2  (cytosol)

54266. MNXR182357_c
   2 NADH + Cr(6+) + O2 <-> Cr(3+) + H2O2 + 2 NAD(+)  (cytosol)

54267. MNXR182369_c
   NADH + 2-trans-(+)-abscisate + H2O <-> O2 + NAD(+) + trans-abscisic alcohol  (cytosol)

54268. MNXR182368_c
   NADP(+) + O2 + trans-abscisic alcohol <-> 2-trans-(+)-abscisate + NADPH + H2O  (cytosol)

54269. MNXR182371_c
   H(+) + NADH + 4,4-dimethyl-5alpha-cholest-8-en-3beta-ol + O2 <-> 4alpha-hydroxymethyl-4beta-methyl-5alpha-cholest-8-en-3beta-ol + NAD(+) + H2O  (cytosol)

54270. MNXR182370_c
   H(+) + 4,4-dimethyl-5alpha-cholest-8-en-3beta-ol + O2 + NADPH <-> NADP(+) + 4alpha-hydroxymethyl-4beta-methyl-5alpha-cholest-8-en-3beta-ol + H2O  (cytosol)

54271. MNXR182418_c
   NADP(+) + plastoquinol A <-> plastoquinone-9 + NADPH  (cytosol)

54272. MNXR182412_c
   4 hn + 2 plastoquinone-9 + 2 H2O <-> 2 plastoquinol A + O2  (cytosol)

54273. MNXR182414_c
   9,9'-di-cis-zeta-carotene + plastoquinone-9 <-> 7,9,9'-tri-cis-neurosporene + plastoquinol A  (cytosol)

54274. MNXR179571_c
   9,9'-di-cis-zeta-carotene <-> 7,9,9'-tri-cis-neurosporene  (cytosol)

54275. MNXR179572_c
   7,7',9,9'-tetra-cis-lycopene <-> 7,9,9'-tri-cis-neurosporene  (cytosol)

54276. MNXR182152_c
   ubiquinol-8 + 7,9,9'-tri-cis-neurosporene <-> ubiquinone-8 + 9,9'-di-cis-zeta-carotene  (cytosol)

54277. MNXR182153_c
   ubiquinone-9 + 9,9'-di-cis-zeta-carotene <-> ubiquinol-9 + 7,9,9'-tri-cis-neurosporene  (cytosol)

54278. MNXR182154_c
   ubiquinol-10 + 7,9,9'-tri-cis-neurosporene <-> 9,9'-di-cis-zeta-carotene + ubiquinone-10  (cytosol)

54279. MNXR182203_c
   7,7',9,9'-tetra-cis-lycopene + 2 ubiquinol-8 <-> 2 ubiquinone-8 + 9,9'-di-cis-zeta-carotene  (cytosol)

54280. MNXR182204_c
   2 ubiquinone-9 + 9,9'-di-cis-zeta-carotene <-> 2 ubiquinol-9 + 7,7',9,9'-tetra-cis-lycopene  (cytosol)

54281. MNXR162275_c
   7,7',9,9'-tetra-cis-lycopene <-> Lycopene  (cytosol)

54282. MNXR145425_c
   gamma-carotene <-> Lycopene  (cytosol)

54283. MNXR163291_c
   9,9-dicis-zeta-Carotene + 2 Plastoquinone <-> 7,7',9,9'-tetra-cis-lycopene + 2 Plastoquinol  (cytosol)

54284. MNXR180335_c
   7,7',9,9'-tetra-cis-lycopene <-> trans-lycopene  (cytosol)

54285. MNXR180182_c
   gamma-carotene <-> trans-lycopene  (cytosol)

54286. MNXR182157_c
   7,7',9,9'-tetra-cis-lycopene + ubiquinol-8 <-> ubiquinone-8 + 7,9,9'-tri-cis-neurosporene  (cytosol)

54287. MNXR182158_c
   ubiquinone-9 + 7,9,9'-tri-cis-neurosporene <-> ubiquinol-9 + 7,7',9,9'-tetra-cis-lycopene  (cytosol)

54288. MNXR182159_c
   7,7',9,9'-tetra-cis-lycopene + ubiquinol-10 <-> 7,9,9'-tri-cis-neurosporene + ubiquinone-10  (cytosol)

54289. MNXR182415_c
   7,7',9,9'-tetra-cis-lycopene + plastoquinol A <-> 7,9,9'-tri-cis-neurosporene + plastoquinone-9  (cytosol)

54290. MNXR182417_c
   9,9',15-tri-cis-zeta-carotene + plastoquinol A <-> 15,9'-di-cis-phytofluene + plastoquinone-9  (cytosol)

54291. MNXR173786_c
   9,9',15-tri-cis-zeta-carotene + plastoquinol-1 <-> 15,9'-di-cis-phytofluene + Plastoquinone-1  (cytosol)

54292. MNXR182419_c
   NADH + plastoquinone-9 <-> plastoquinol A + NAD(+)  (cytosol)

54293. MNXR182373_c
   H(+) + NADH + 4alpha-hydroxymethyl-4beta-methyl-5alpha-cholest-8-en-3beta-ol + O2 <-> 4alpha-hydroxyformyl-4beta-methyl-5alpha-cholest-8-en-3beta-ol + NAD(+) + 2 H2O  (cytosol)

54294. MNXR182375_c
   H(+) + NADH + O2 + 4alpha-methyl-5alpha-cholest-8-en-3beta-ol <-> 4alpha-hydroxymethyl-5alpha-cholest-8-en-3beta-ol + NAD(+) + H2O  (cytosol)

54295. MNXR182377_c
   H(+) + NADH + 4alpha-hydroxymethyl-5alpha-cholest-8-en-3beta-ol + O2 <-> 4alpha-formyl-5alpha-cholest-8-en-3beta-ol + NAD(+) + 2 H2O  (cytosol)

54296. MNXR190410_c
   4alpha-formyl-5alpha-cholest-8-en-3beta-ol + NADP(+) + 2 H2O <-> H(+) + 4alpha-hydroxymethyl-5alpha-cholest-8-en-3beta-ol + O2 + NADPH  (cytosol)

54297. MNXR182378_c
   H(+) + NADH + 5alpha-cholesta-7,24-dien-3beta-ol + O2 <-> NAD(+) + 7-dehydrodesmosterol + 2 H2O  (cytosol)

54298. MNXR182379_c
   H(+) + NADH + 4,4-dimethyl-5alpha-cholesta-8,24-dien-3beta-ol + O2 <-> 4alpha-hydroxymethyl-4beta-methylzymosterol + NAD(+) + H2O  (cytosol)

54299. MNXR182380_c
   H(+) + NADH + O2 + 4alpha-hydroxymethyl-4beta-methylzymosterol <-> 4beta-methylzymosterol-4alpha-carbaldehyde + NAD(+) + 2 H2O  (cytosol)

54300. MNXR182381_c
   H(+) + NADH + 4alpha-methylzymosterol + O2 <-> 4alpha-hydroxymethylzymosterol + NAD(+) + H2O  (cytosol)

54301. MNXR182382_c
   H(+) + NADH + O2 + 4alpha-hydroxymethylzymosterol <-> 4alpha-formylzymosterol + NAD(+) + 2 H2O  (cytosol)

54302. MNXR182420_c
   H(+) + NADH + (8Z,11Z,14Z)-3-oxoeicosatrienoyl-CoA <-> NAD(+) + (3R)-hydroxy-(8Z,11Z,14Z)-eicosatrienoyl-CoA  (cytosol)

54303. MNXR182427_c
   NADH + Oxo-glutarate-dehydrogenase-lipoyl <-> BCAA-dehydrogenase-DH-lipoyl + NAD(+)  (cytosol)

54304. MNXR182428_c
   NADH + a [pyruvate dehydrogenase E2 protein] N6-lipoyl-L-lysine <-> BCAA-dehydrogenase-DH-lipoyl + NAD(+)  (cytosol)

54305. MNXR182434_c
   H(+) + NADH + beta-D-ribofuranose <-> L-arabinitol + NAD(+)  (cytosol)

54306. MNXR182436_c
   H(+) + NADH + beta-D-ribofuranose <-> xylitol + NAD(+)  (cytosol)

54307. MNXR182443_c
   H(+) + NADH + (11Z,14Z,17Z)-3-oxoeicosatrienoyl-CoA <-> NAD(+) + (3R)-hydroxy-(11Z,14Z,17Z)-eicosatrienoyl-CoA  (cytosol)

54308. MNXR182455_c
   2 H(+) + 3 NADH + 4alpha-methylzymosterol + 3 O2 <-> 4alpha-carboxyzymosterol + 3 NAD(+) + 4 H2O  (cytosol)

54309. MNXR182458_c
   2 H(+) + 3 NADH + 3 O2 + 4alpha-methyl-5alpha-cholest-8-en-3beta-ol <-> 4alpha-carboxy-5alpha-cholest-8-ene-3beta-ol + 3 NAD(+) + 4 H2O  (cytosol)

54310. MNXR187949_c
   4alpha-carboxy-5alpha-cholest-8-ene-3beta-ol + 6 FERRICYTOCHROME-B5 + 4 H2O <-> 6 FERROCYTOCHROME-B5 + 3 O2 + 4alpha-methyl-5alpha-cholest-8-en-3beta-ol  (cytosol)

54311. MNXR188051_c
   (5Z,11Z,14Z,17Z)-eicosatetraenoyl-CoA + 2 FERRICYTOCHROME-B5 + 2 H2O <-> 2 FERROCYTOCHROME-B5 + (11Z,14Z,17Z)-icosa-11,14,17-trienoyl-CoA + O2  (cytosol)

54312. MNXR184460_c
   H(+) + (11Z,14Z,17Z)-eicosatrienoate + CoA <-> (11Z,14Z,17Z)-icosa-11,14,17-trienoyl-CoA + H2O  (cytosol)

54313. MNXR184606_c
   H(+) + NADH + (2E,11Z,14Z,17Z)-eicosatetraenoyl-CoA <-> (11Z,14Z,17Z)-icosa-11,14,17-trienoyl-CoA + NAD(+)  (cytosol)

54314. MNXR182461_c
   2 H(+) + 3 NADH + 4,4-dimethyl-5alpha-cholest-8-en-3beta-ol + 3 O2 <-> 4alpha-carboxy-4beta-methyl-5alpha-cholest-8-en-3beta-ol + 3 NAD(+) + 4 H2O  (cytosol)

54315. MNXR182460_c
   2 H(+) + 4,4-dimethyl-5alpha-cholest-8-en-3beta-ol + 3 O2 + 3 NADPH <-> 3 NADP(+) + 4alpha-carboxy-4beta-methyl-5alpha-cholest-8-en-3beta-ol + 4 H2O  (cytosol)

54316. MNXR182452_c
   2 H(+) + 24,25-dihydrolanosterol + 3 O2 + 3 NADPH <-> formate + 3 NADP(+) + 4,4-dimethyl-8,14-cholestadien-3beta-ol + 4 H2O  (cytosol)

54317. MNXR182147_c
   CO2 + ubiquinol-8 <-> H(+) + ubiquinone-8 + formate  (cytosol)

54318. MNXR182148_c
   H(+) + ubiquinone-9 + formate <-> ubiquinol-9 + CO2  (cytosol)

54319. MNXR182149_c
   ubiquinol-10 + CO2 <-> H(+) + formate + ubiquinone-10  (cytosol)

54320. MNXR182927_c
   CO2 + Ferrocytochrome c-553 <-> formate + Ferricytochrome c-553  (cytosol)

54321. MNXR184841_c
   GTP + formate <-> CO2 + H2O  (cytosol)

54322. MNXR184942_c
   CO2 + H2O <-> formate + Ribonucleoside-Triphosphates  (cytosol)

54323. MNXR185413_c
   CO2 + 2 Reduced-cytochromes-c553 <-> formate + 2 Oxidized-cytochromes-c553  (cytosol)

54324. MNXR185681_c
   CO2 + hn + formate + Acceptor + H2O <-> a reduced unknown two electron carrier + Latia luciferin + 2 O2  (cytosol)

54325. MNXR183518_c
   a reduced unknown two electron carrier + Protein-Tyrosines + 2 O2 <-> L-topaquinone residue + Acceptor + 2 H2O  (cytosol)

54326. MNXR120101_c
   H2O2 + L-topaquinone residue <-> 2 O2 + Protein tyrosine  (cytosol)

54327. MNXR131780_c
   Protein tyrosine diphosphate + H2O <-> Protein tyrosine + 2 phosphate  (cytosol)

54328. MNXR134106_c
   Proteine tyrosine phosphate + H2O <-> Protein tyrosine + phosphate  (cytosol)

54329. MNXR147699_c
   ATP + Protein tyrosine <-> ADP + Protein tyrosine phosphate  (cytosol)

54330. MNXR147702_c
   Protein tyrosine phosphate + H2O <-> Protein tyrosine + phosphate  (cytosol)

54331. MNXR147700_c
   ATP + Protein tyrosine <-> ADP + O(4)-phospho-L-tyrosine residue  (cytosol)

54332. MNXR120013_c
   a [mitogen-activated protein kinase]-L-tyrosine + ATP <-> ADP + O(4)-phospho-L-tyrosine residue  (cytosol)

54333. MNXR147703_c
   O(4)-phospho-L-tyrosine residue + H2O <-> Protein tyrosine + phosphate  (cytosol)

54334. MNXR147701_c
   ATP + Protein tyrosine <-> ADP + Protein tyrosine phosphate  (cytosol)

54335. MNXR147704_c
   Protein tyrosine phosphate + H2O <-> Protein tyrosine + phosphate  (cytosol)

54336. MNXR193918_c
   diphosphate + a [protein]-L-tyrosine adenylate <-> ATP + Protein tyrosine  (cytosol)

54337. MNXR174191_c
   ATP + Protein-Tyrosines <-> ADP + O(4)-phospho-L-tyrosine residue  (cytosol)

54338. MNXR175667_c
   Protein-Tyrosines + phosphate <-> O(4)-phospho-L-tyrosine residue + H2O  (cytosol)

54339. MNXR186744_c
   ATP + Glycogenin <-> ADP + O(4)-phospho-L-tyrosine residue  (cytosol)

54340. MNXR183682_c
   a reduced unknown two electron carrier + 1,8-cineole + O2 <-> 6-endo-Hydroxycineole + Acceptor + H2O  (cytosol)

54341. MNXR183744_c
   a reduced unknown two electron carrier + Urolithin A <-> Urolithin B + Acceptor + H2O  (cytosol)

54342. MNXR183839_c
   a reduced unknown two electron carrier + isourolithin A <-> Urolithin B + Acceptor + H2O  (cytosol)

54343. MNXR183863_c
   a reduced unknown two electron carrier + 3-Hydroxyechinenone + O2 <-> 3,4'-dihydroxyechinenone + Acceptor + H2O  (cytosol)

54344. MNXR184027_c
   indole-3-glycolate + Acceptor <-> 2-(indol-3-yl)-2-oxoacetate + a reduced unknown two electron carrier  (cytosol)

54345. MNXR121803_c
   (2R)-2-hydroxy-2-(indol-3-yl)acetate + O2 <-> 2-(indol-3-yl)-2-oxoacetate + H2O2  (cytosol)

54346. MNXR176884_c
   indole-3-glycolate <-> 2-(indol-3-yl)-2-oxoacetate  (cytosol)

54347. MNXR184149_c
   a reduced unknown two electron carrier + all-trans-neoxanthin <-> 7,8-dihydro-neoxanthin + Acceptor  (cytosol)

54348. MNXR185320_c
   a reduced unknown two electron carrier + O2 + 7,8-dihydro-neoxanthin <-> 8-hydroxy-trans-neoxanthin + Acceptor + H2O  (cytosol)

54349. MNXR184343_c
   (5Z,8Z,11Z,14Z)-eicosatetraenoate + a reduced unknown two electron carrier + O2 <-> (5Z,8Z,11Z,13E,15S)-hydroxyeicosatetraenoate + Acceptor + H2O  (cytosol)

54350. MNXR185632_c
   lipoxin A4 <-> (5Z,8Z,11Z,13E,15S)-hydroxyeicosatetraenoate + O2  (cytosol)

54351. MNXR184492_c
   2 a reduced unknown two electron carrier + Isorenieratene <-> beta-Isorenieratene + 2 Acceptor  (cytosol)

54352. MNXR150094_c
   beta-Isorenieratene <-> Isorenieratene  (cytosol)

54353. MNXR185448_c
   2 a reduced unknown two electron carrier + beta-Isorenieratene <-> all-trans-beta-carotene + 2 Acceptor  (cytosol)

54354. MNXR96218_c
   NADP(+) + Beta-Cryptoxanthin + H2O <-> O2 + all-trans-beta-carotene + NADPH  (cytosol)

54355. MNXR184538_c
   [(1->4)-beta-D-glucosyl]n-1-(1->4)-D-glucono-1,5-lactone + Acceptor + H2O <-> a reduced unknown two electron carrier + O2  (cytosol)

54356. MNXR184549_c
   deoxyadlupulone + a reduced unknown two electron carrier + O2 <-> adhumulone + Acceptor + H2O  (cytosol)

54357. MNXR184676_c
   tellurite + a reduced unknown two electron carrier <-> CPD-16009 + Acceptor  (cytosol)

54358. MNXR184678_c
   a reduced unknown two electron carrier + Ox-Thioredoxin <-> Red-Thioredoxin + Acceptor  (cytosol)

54359. MNXR183566_c
   arsenate + Red-Thioredoxin <-> Ox-Thioredoxin + arsenite + H2O  (cytosol)

54360. MNXR179542_c
   L-methionine S-oxide + Thioredoxin <-> Ox-Thioredoxin + L-methionine + H2O  (cytosol)

54361. MNXR186584_c
   Ox-Thioredoxin + 2 L-cysteine <-> Red-Thioredoxin + L-cystine  (cytosol)

54362. MNXR187743_c
   2-oxo-3-sulfanylpropanoate + Red-Thioredoxin <-> hydrogen sulfide + pyruvate + Ox-Thioredoxin  (cytosol)

54363. MNXR183391_c
   H2 + trisulfide(2-) <-> hydrogen sulfide  (cytosol)

54364. MNXR183428_c
   hydrogen sulfide + NADP(+) <-> NADPH + trisulfide(2-)  (cytosol)

54365. MNXR184398_c
   H2 <-> hydrogen sulfide  (cytosol)

54366. MNXR186183_c
   hydrogen sulfide + L,L-cystathionine <-> L-cysteine  (cytosol)

54367. MNXR185359_c
   diphosphate + CPD-12087 + AMP <-> ATP + L-cysteine + ACP  (cytosol)

54368. MNXR186172_c
   diphosphate + AMP <-> ATP + L-cysteine + ACP  (cytosol)

54369. MNXR186697_c
   2-S-cysteinyl-DOPA <-> L-dopaquinone + L-cysteine  (cytosol)

54370. MNXR186028_c
   Cysteinyldopa + L-dopaquinone <-> L-dopa + 5-S-cysteinyldopaquinone  (cytosol)

54371. MNXR178596_c
   4-(L-alanin-3-yl)-2-hydroxy-cis,cis-muconate 6-semialdehyde <-> L-dopa + Fe(2+) + O2  (cytosol)

54372. MNXR189556_c
   5,6,7,8-tetrahydrobiopterin + O2 + L-tyrosine <-> L-dopa + (6R)-L-erythro-6,7-dihydrobiopterin + H2O  (cytosol)

54373. MNXR194156_c
   L-dopa + H2O <-> H2O2 + L-tyrosine  (cytosol)

54374. MNXR190070_c
   5,6,7,8-tetrahydrobiopterin + O2 + L-phenylalanine <-> (6R)-L-erythro-6,7-dihydrobiopterin + L-tyrosine + H2O  (cytosol)

54375. MNXR189529_c
   H(+) + NADH + (6R)-L-erythro-6,7-dihydrobiopterin <-> 5,6,7,8-tetrahydrobiopterin + NAD(+)  (cytosol)

54376. MNXR189539_c
   5,6,7,8-tetrahydrobiopterin + NADP(+) <-> H(+) + (6R)-L-erythro-6,7-dihydrobiopterin + NADPH  (cytosol)

54377. MNXR192371_c
   (6R)-L-erythro-5,6,7,8-tetrahydrobiopterin + (S)-mandelate + O2 <-> (S)-4-hydroxymandelate + (6R)-L-erythro-6,7-dihydrobiopterin + H2O  (cytosol)

54378. MNXR182476_c
   2 H(+) + NADH + (9Z,12Z)-octadecadienoate + O2 <-> (+)-vernolic acid + NAD(+) + H2O  (cytosol)

54379. MNXR182475_c
   2 H(+) + (9Z,12Z)-octadecadienoate + O2 + NADPH <-> (+)-vernolic acid + NADP(+) + H2O  (cytosol)

54380. MNXR182540_c
   ATP + NAD(+) <-> NADP(+)  (cytosol)

54381. MNXR182542_c
   (S)-eriodictyol + NADPH <-> NADP(+) + 3-Deoxyleucocyanidin  (cytosol)

54382. MNXR182901_c
   H(+) + progesterone + NADPH <-> 20-hydroxypregn-4-en-3-one + NADP(+)  (cytosol)

54383. MNXR182900_c
   H(+) + NADH + progesterone <-> 20-hydroxypregn-4-en-3-one + NAD(+)  (cytosol)

54384. MNXR182521_c
   NADH + benzoate <-> NAD(+) + heptanal + H2O  (cytosol)

54385. MNXR182691_c
   NADH + heptanal <-> benzyl alcohol + NAD(+)  (cytosol)

54386. MNXR191565_c
   beta-D-apiofuranosyl-(1->6)-D-glucose + benzyl alcohol <-> benzyl acuminose + H2O  (cytosol)

54387. MNXR191566_c
   beta-D-apiofuranosyl-(1->6)-D-glucose + benzyl alcohol <-> benzyl acuminose + H2O  (cytosol)

54388. MNXR96362_c
   H(+) + NADH + benzaldehyde <-> benzyl alcohol + NAD(+)  (cytosol)

54389. MNXR182679_c
   2 NADH + ubiquinone-8 <-> ubiquinol-8 + 2 NAD(+)  (cytosol)

54390. MNXR182680_c
   2 NADH + ubiquinone-9 <-> ubiquinol-9 + 2 NAD(+)  (cytosol)

54391. MNXR182681_c
   2 NADH + ubiquinone-10 <-> ubiquinol-10 + 2 NAD(+)  (cytosol)

54392. MNXR182693_c
   NADH + all-trans-retinal <-> abieta-7,13-dien-18-ol + NAD(+)  (cytosol)

54393. MNXR183146_c
   H(+) + abieta-7,13-diene + O2 + NADPH <-> NADP(+) + abieta-7,13-dien-18-ol + H2O  (cytosol)

54394. MNXR182941_c
   NADP(+) + Secondary alcohol <-> Ketone + NADPH  (cytosol)

54395. MNXR173712_c
   Secondary alcohol <-> Ketone  (cytosol)

54396. MNXR173713_c
   diketone <-> Ketone  (cytosol)

54397. MNXR182979_c
   methylmalonyl-CoA + Acyl-CoA + 2 NADPH <-> CO2 + 2 NADP(+) + a 2-methyl branched 2,3,4-saturated fatty acyl-CoA + CoA + H2O  (cytosol)

54398. MNXR183202_c
   7-aminomethyl-7-carbaguanine + 2 NADP(+) <-> 3 H(+) + 7-cyano-7-deazaguanine + 2 NADPH  (cytosol)

54399. MNXR183280_c
   2 H(+) + (2S)-flavanone + 2 O2 + 2 NADPH <-> 2 NADP(+) + 3',5'-Dihydroxyflavanone + 2 H2O  (cytosol)

54400. MNXR183281_c
   H(+) + 1,8-cineole + O2 + NADPH <-> NADP(+) + 2-exo-Hydroxy-1,8-cineole + H2O  (cytosol)

54401. MNXR183319_c
   H(+) + (-)-lariciresinol + NADPH <-> NADP(+) + (-)-secoisolariciresinol  (cytosol)

54402. MNXR183332_c
   H(+) + luteolin + O2 + NADPH <-> tricetin + NADP(+) + H2O  (cytosol)

54403. MNXR183346_c
   H(+) + 11-oxo-beta-amyrin + O2 + NADPH <-> NADP(+) + 30-hydroxy-11-oxo-beta-amyrin + H2O  (cytosol)

54404. MNXR183347_c
   H(+) + 30-hydroxy-11-oxo-beta-amyrin + O2 + NADPH <-> NADP(+) + glycyrrhetaldehyde + 2 H2O  (cytosol)

54405. MNXR183348_c
   NADP(+) + glycyrrhetinate + H2O <-> O2 + NADPH + glycyrrhetaldehyde  (cytosol)

54406. MNXR183349_c
   2 H(+) + 11-oxo-beta-amyrin + 3 O2 + 3 NADPH <-> 3 NADP(+) + glycyrrhetinate + 4 H2O  (cytosol)

54407. MNXR183398_c
   Aldono-1,5-lactone + NADPH <-> Aldopyranose + NADP(+)  (cytosol)

54408. MNXR183397_c
   NADH + Aldono-1,5-lactone <-> Aldopyranose + NAD(+)  (cytosol)

54409. MNXR182705_c
   NADH + 2-cis-(+)-abscisic aldehyde <-> CPD1F-92 + NAD(+)  (cytosol)

54410. MNXR178260_c
   2-cis-(+)-abscisic aldehyde <-> CPD1F-92  (cytosol)

54411. MNXR184067_c
   NADH + 3-acetyl-3-devinylchlorophyllide a <-> 3-(1-hydroxyethyl)chlorophyllide a + NAD(+)  (cytosol)

54412. MNXR191346_c
   chlorophyllide a + H2O <-> 3-(1-hydroxyethyl)chlorophyllide a  (cytosol)

54413. MNXR184427_c
   H(+) + NADH + 4-(hydroxymethyl)-3-(5-methylhexanoyl)-5H-furan-2-one <-> NAD(+) + 6-dehydro-virginiae butanolide A  (cytosol)

54414. MNXR187644_c
   H(+) + NADPH + 6-dehydro-virginiae butanolide A <-> NADP(+) + virginiae butanolide A  (cytosol)

54415. MNXR183439_c
   [Protein]-S-(long-chain-acyl)-L-cysteine + NADPH <-> NADP(+) + Long-chain aldehyde + [Protein]-L-cysteine  (cytosol)

54416. MNXR183452_c
   (20S)-protopanaxatriol + NADP(+) + H2O <-> H(+) + (20S)-protopanaxadiol + O2 + NADPH  (cytosol)

54417. MNXR183548_c
   2 NADP(+) + 2S-3S-Flavan-3-ols <-> 2 NADPH + a 4-H-anthocyanidin with a 3-hydroxy group  (cytosol)

54418. MNXR170282_c
   a 4-H-anthocyanidin with a 3-hydroxy group + H2O <-> a (4S)-2,3-dehydroflavan-3,4-diol  (cytosol)

54419. MNXR187404_c
   a (4S)-2,3-dehydroflavan-3,4-diol <-> CPD-19724  (cytosol)

54420. MNXR185257_c
   Dihydroflavonols <-> CPD-19724  (cytosol)

54421. MNXR184096_c
   2 NADP(+) + 2S-3R-Flavan-3-ols <-> 2 NADPH + a 4-H-anthocyanidin with a 3-hydroxy group  (cytosol)

54422. MNXR183549_c
   71-dihydroxychlorophyllide a + NADP(+) + H2O <-> 7(1)-hydroxychlorophyllide a + O2 + NADPH  (cytosol)

54423. MNXR191314_c
   7(1)-hydroxychlorophyllide a + NADP(+) + H2O <-> H(+) + chlorophyllide a + O2 + NADPH  (cytosol)

54424. MNXR180927_c
   chlorophyllide a + O2 <-> chlorophyllide b + H2O  (cytosol)

54425. MNXR185897_c
   71-dihydroxychlorophyllide a <-> chlorophyllide b + H2O  (cytosol)

54426. MNXR191337_c
   H(+) + NADH + chlorophyllide b <-> 7(1)-hydroxychlorophyllide a + NAD(+)  (cytosol)

54427. MNXR191339_c
   7(1)-hydroxychlorophyllide a + NADP(+) <-> H(+) + chlorophyllide b + NADPH  (cytosol)

54428. MNXR191385_c
   2 H(+) + chlorophyllide a + 2 O2 + 2 NADPH <-> chlorophyllide b + 2 NADP(+) + 3 H2O  (cytosol)

54429. MNXR191852_c
   H(+) + 7(1)-hydroxychlorophyllide a + O2 + NADPH <-> chlorophyllide b + NADP(+) + 2 H2O  (cytosol)

54430. MNXR191854_c
   7-hydroxy-chlorophyllide a + O2 + NADPH <-> chlorophyllide b + NADP(+) + 2 H2O  (cytosol)

54431. MNXR183551_c
   a 5,6-dihydrouridine in tRNA + NADP(+) <-> tRNA-uridines + NADPH  (cytosol)

54432. MNXR183558_c
   H(+) + O2 + NADPH + (2-ethylpyridin-4-yl)(imino)methanesulfinate <-> sulfur dioxide + NADP(+) + 2-ethyl-4-amidopyridine + H2O  (cytosol)

54433. MNXR185878_c
   3 H(+) + ethionamide + 3 O2 + 3 NADPH <-> sulfur dioxide + 3 NADP(+) + 2-ethyl-4-amidopyridine + 3 H2O  (cytosol)

54434. MNXR97008_c
   L-alanine + sulfur dioxide <-> H(+) + 3-sulfino-L-alanine  (cytosol)

54435. MNXR94978_c
   H(+) + 3-sulfino-L-alanine <-> CO2 + hypotaurine  (cytosol)

54436. MNXR96988_c
   cysteamine + O2 <-> H(+) + hypotaurine  (cytosol)

54437. MNXR94979_c
   2 3-sulfino-L-alanine + O2 <-> 2 L-cysteate  (cytosol)

54438. MNXR94779_c
   adenosine 3',5'-bisphosphate + NADP(+) + L-cysteate <-> 3'-phosphoadenylyl sulfate + 2-aminoprop-2-enoate + NADPH  (cytosol)

54439. MNXR194849_c
   H(+) + adenosine 3',5'-bisphosphate + (24S)-hydroxycholesterol 3,24-disulfate <-> 3'-phosphoadenylyl sulfate + (24S)-hydroxycholesterol 3-sulfate  (cytosol)

54440. MNXR194855_c
   adenosine 3',5'-bisphosphate + salicylsulfuric acid <-> H(+) + 3'-phosphoadenylyl sulfate + salicylate  (cytosol)

54441. MNXR195094_c
   adenosine 3',5'-bisphosphate + Diethylstilbestrol sulfate <-> 3'-phosphoadenylyl sulfate + diethylstilbestrol  (cytosol)

54442. MNXR195268_c
   adenosine 3',5'-bisphosphate + O-methoxycatechol-O-sulphate <-> 3'-phosphoadenylyl sulfate + guaiacol  (cytosol)

54443. MNXR195269_c
   adenosine 3',5'-bisphosphate + 2-acetamidofluorene N-sulfate <-> 3'-phosphoadenylyl sulfate + N-hydroxy-2-acetamidofluorene  (cytosol)